# Homologous recombination - Salmonella enterica subsp. enterica serovar Typhimurium var. 5- CFSAN001921
KEGG pathway setc03440
Organism: Salmonella enterica subsp. enterica serovar Typhimurium var. 5- CFSAN001921 (Prokaryotes > Bacteria > Enterobacteria > Salmonella)
The steps and any description are KEGG's general ones. This genome's genes are matched to them by orthology.
Class: Genetic Information Processing > Replication and repair

Homologous recombination (HR) is essential for the accurate repair of DNA double-strand breaks (DSBs), potentially lethal lesions. HR takes place in the late S-G2 phase of the cell cycle and involves the generation of a single-stranded region of DNA, followed by strand invasion, formation of a Holliday junction, DNA synthesis using the intact strand as a template, branch migration and resolution. It is investigated that RecA/Rad51 family proteins play a central role. The breast cancer susceptibility protein Brca2 and the RecQ helicase BLM (Bloom syndrome mutated) are tumor suppressors that maintain genome integrity, at least in part, through HR.

[Genes]
* CFSAN001921_01830: ssDNA exonuclease RecJ [K07462; EC 3.1.-.-]
* CFSAN001921_19140: single-stranded DNA-binding protein [K03111]
* CFSAN001921_24270: single-stranded DNA-binding protein [K03111]
* recF (CFSAN001921_21240): recombinase F [K03629]
* recO (CFSAN001921_03880): DNA repair protein RecO [K03584]
* recR (CFSAN001921_14605): recombinase RecR [K06187]
* recA (CFSAN001921_02930): recombinase RecA [K03553]
* CFSAN001921_20435: DNA polymerase I [K02335; EC 2.7.7.7]
* ruvA (CFSAN001921_07590): Holliday junction DNA helicase RuvA [K03550]
* ruvB (CFSAN001921_07595): Holliday junction DNA helicase RuvB [K03551; EC 5.6.2.4]
* ruvC (CFSAN001921_07575): Holliday junction resolvase [K01159; EC 3.1.21.10]
* CFSAN001921_21725: ATP-dependent DNA helicase RecG [K03655; EC 5.6.2.4]
* recB (CFSAN001921_02100): exonuclease V subunit beta [K03582; EC 3.1.11.5]
* recC (CFSAN001921_02090): exonuclease V subunit gamma [K03583; EC 3.1.11.5]
* CFSAN001921_23905: hypothetical protein [K03581; EC 3.1.11.5]
* recD (CFSAN001921_02105): exonuclease V subunit alpha [K03581; EC 3.1.11.5]
* dnaE (CFSAN001921_16250): DNA polymerase III subunit alpha [K02337; EC 2.7.7.7]
* CFSAN001921_21235: DNA polymerase III subunit beta [K02338; EC 2.7.7.7]
* CFSAN001921_14615: DNA polymerase III subunits gamma and tau [K02343; EC 2.7.7.7]
* holA (CFSAN001921_13800): DNA polymerase III subunit delta [K02340; EC 2.7.7.7]
* CFSAN001921_11170: DNA polymerase III subunit delta' [K02341; EC 2.7.7.7]
* CFSAN001921_16080: DNA polymerase III subunit epsilon [K02342; EC 2.7.7.7]
* CFSAN001921_24710: 3'-5' exonuclease [K02342; EC 2.7.7.7]
* CFSAN001921_07690: DNA polymerase III subunit theta [K02345; EC 2.7.7.7]
* CFSAN001921_18045: DNA polymerase III subunit chi [K02339; EC 2.7.7.7]
* CFSAN001921_17640: DNA polymerase III subunit psi [K02344; EC 2.7.7.7]
* CFSAN001921_19940: primosome assembly protein PriA [K04066; EC 5.6.2.4]
* CFSAN001921_18460: primosomal replication protein N [K02686]
* CFSAN001921_14630: primosomal replication protein N'' [K04067]
* CFSAN001921_17705: primosomal protein DnaI [K02317]
